Membrane Lipid Metabolism in Vreelandella boliviensis LC1
Subsystem of iAL1080 - Vreelandella boliviensis LC1 genome-scale metabolic model (liandut/iAL1080_ModelQCer), a genome-scale metabolic model of Vreelandella boliviensis LC1. It holds 56 reactions and 27 genes.
The model file names no subsystems; reactions are grouped by the subsystem or pathway that their identifiers have in BiGG, VMH, KEGG or MetaCyc, so a group may be only a fragment of its pathway.

- FAD + Stearoyl-CoA (n-C18:0CoA) <=> FADH2 + Trans-Octadec-2-enoyl-CoA in the cytosol. Acyl-CoA dehydrogenase (octadecanoyl-CoA) (EC 1.3.8.7, 1.3.8.8, 1.3.99.41), encoded by EHJ91541_1 or EHJ92230_1.
- (S)-3-Hydroxyoctadecanoyl-CoA <=> H2O + Trans-Octadec-2-enoyl-CoA in the cytosol. 3-hydroxyacyl-CoA dehydratase (3-hydroxyoctadecanoyl-CoA) (EC 4.2.1.134, 4.2.1.17), encoded by EHJ92213_1 or EHJ93246_1 or EHJ94459_1 or EHJ94565_1.
- Tetradecenoyl-CoA (n-C14:1CoA) => Trans-Tetradec-2-enoyl-CoA in the cytosol. 3-cis-2-trans-enoyl-CoA isomerase (EC 5.3.3.8), encoded by EHJ93246_1 or EHJ94459_1 or EHJ94565_1.
- FAD + Tetradecanoyl-CoA (n-C14:0CoA) <=> FADH2 + Trans-Tetradec-2-enoyl-CoA in the cytosol. Acyl-CoA dehydrogenase (tetradecanoyl-CoA) (EC 1.3.3.6, 1.3.8.7, 1.3.8.8, 1.3.8.9, 1.3.99.-, 1.3.99.3, 1.3.99.41), encoded by EHJ91541_1 or EHJ93249_1.
- (S)-3-Hydroxytetradecanoyl-CoA <=> H2O + Trans-Tetradec-2-enoyl-CoA in the cytosol. 3-hydroxyacyl-CoA dehydratase (3-hydroxytetradecanoyl-CoA) (EC 4.2.1.17, 4.2.1.74), encoded by EHJ92213_1 or EHJ93246_1 or EHJ94459_1 or EHJ94565_1.
- Hexadecenoyl-CoA (n-C16:1CoA) => Trans-Hexadec-2-enoyl-CoA in the cytosol. 3-cis-2-trans-enoyl-CoA isomerase (EC 5.3.3.8), encoded by EHJ93246_1 or EHJ94459_1 or EHJ94565_1.
- FAD + Palmitoyl-CoA (n-C16:0CoA) <=> FADH2 + Trans-Hexadec-2-enoyl-CoA in the cytosol. Acyl-CoA dehydrogenase (hexadecanoyl-CoA) (EC 1.3.3.6, 1.3.8.7, 1.3.8.8, 1.3.8.9, 1.3.99.-, 1.3.99.3, 1.3.99.41), encoded by EHJ91541_1 or EHJ92230_1.
- (S)-3-Hydroxyhexadecanoyl-CoA <=> H2O + Trans-Hexadec-2-enoyl-CoA in the cytosol. 3-hydroxyacyl-CoA dehydratase (3-hydroxyhexadecanoyl-CoA) (EC 4.2.1.17, 4.2.1.74), encoded by EHJ92213_1 or EHJ93246_1 or EHJ94459_1 or EHJ94565_1.
- Octadecenoyl-CoA (n-C18:1CoA) => Trans-Octadec-2-enoyl-CoA in the cytosol. 3-cis-2-trans-enoyl-CoA isomerase (EC 5.3.3.8), encoded by EHJ93246_1 or EHJ94459_1 or EHJ94565_1.
- 3-Oxododecanoyl-CoA + CoA => Acetyl-CoA + Decanoyl-CoA (n-C10:0CoA) in the cytosol. 3-ketoacyl-CoA thiolase (EC 2.3.1.16), encoded by EHJ92212_1.
- 2 Acetyl-CoA <=> Acetoacetyl-CoA + CoA in the cytosol. Acetyl-CoA C-acetyltransferase (EC 2.3.1.9, 2.3.1.16, 2.3.1.174), encoded by EHJ92212_1 or EHJ92220_1 or EHJ92234_1 or EHJ92250_1 or EHJ93884_1 or EHJ93968_1 or EHJ93969_1 or EHJ94568_1.
- Acetoacetyl-CoA + H+ + NADH <=> (S)-3-Hydroxybutanoyl-CoA + NAD+ in the cytosol. 3-hydroxyacyl-CoA dehydrogenase (acetoacetyl-CoA) (EC 1.1.1.35, 1.1.1.157), encoded by EHJ93247_1 or EHJ94680_1.
- (S)-3-Hydroxybutanoyl-CoA <=> Crotonoyl-CoA + H2O in the cytosol. 3-hydroxyacyl-CoA dehydratase (3-hydroxybutanoyl-CoA) (EC 4.2.1.150, 4.2.1.17, 4.2.1.55), encoded by EHJ92213_1 or EHJ93246_1 or EHJ94459_1 or EHJ94565_1.
- Butanoyl-CoA + FAD <=> Crotonoyl-CoA + FADH2 in the cytosol. Acyl-CoA dehydrogenase (butanoyl-CoA) (EC 1.3.3.6, 1.3.8.1, 1.3.8.7, 1.3.99.-, 1.3.99.3, 1.3.8.8), encoded by EHJ91541_1.
- (S)-3-Hydroxybutanoyl-CoA + NAD+ => Acetoacetyl-CoA + H+ + NADH in the cytosol. 3-hydroxyacyl-CoA dehydrogenase (acetoacetyl-CoA) (EC 1.1.1.35), encoded by EHJ94567_1 or EHJ94680_1.
- Acetoacetyl-CoA + CoA => 2 Acetyl-CoA in the cytosol. 3-ketoacyl-CoA thiolase (EC 2.3.1.9, 2.3.1.16), encoded by EHJ92212_1.
- Acetyl-CoA + Butanoyl-CoA <=> 3-Oxohexanoyl-CoA + CoA in the cytosol. Acetyl-CoA C-acyltransferase (butanoyl-CoA) (r) (EC 2.3.1.16, 2.3.1.9), encoded by EHJ92212_1 or EHJ93969_1.
- 3-Oxohexanoyl-CoA + CoA => Acetyl-CoA + Butanoyl-CoA in the cytosol. 3-ketoacyl-CoA thiolase (EC 2.3.1.16, 2.3.1.9), encoded by EHJ92212_1.
- Acetyl-CoA + Hexanoyl-CoA (n-C6:0CoA) <=> 3-Oxooctanoyl-CoA + CoA in the cytosol. Acetyl-CoA C-acyltransferase (hexanoyl-CoA) (r) (EC 2.3.1.9), encoded by EHJ92220_1 or EHJ93884_1.
- 3-Oxooctanoyl-CoA + CoA => Acetyl-CoA + Hexanoyl-CoA (n-C6:0CoA) in the cytosol. 3-ketoacyl-CoA thiolase (EC 2.3.1.16), encoded by EHJ92212_1.
- Acetyl-CoA + Octanoyl-CoA (n-C8:0CoA) <=> 3-Oxodecanoyl-CoA + CoA in the cytosol. Acetyl-CoA C-acyltransferase (octanoyl-CoA) (r) (EC 2.3.1.16, 2.3.1.9), encoded by EHJ92212_1 or EHJ93969_1.
- 3-Oxodecanoyl-CoA + CoA => Acetyl-CoA + Octanoyl-CoA (n-C8:0CoA) in the cytosol. 3-ketoacyl-CoA thiolase (EC 2.3.1.16), encoded by EHJ92212_1.
- Acetyl-CoA + Decanoyl-CoA (n-C10:0CoA) <=> 3-Oxododecanoyl-CoA + CoA in the cytosol. Acetyl-CoA C-acyltransferase (decanoyl-CoA) (r) (EC 2.3.1.9), encoded by EHJ92220_1 or EHJ93884_1.
- 3-Oxododecanoyl-CoA + H+ + NADH <=> (S)-3-Hydroxydodecanoyl-CoA + NAD+ in the cytosol. 3-hydroxyacyl-CoA dehydrogenase (3-oxododecanoyl-CoA) (EC 1.1.1.211, 1.1.1.35, 1.1.1.157), encoded by EHJ93247_1.
- (S)-3-Hydroxydodecanoyl-CoA <=> Trans-Dodec-2-enoyl-CoA + H2O in the cytosol. 3-hydroxyacyl-CoA dehydratase (3-hydroxydodecanoyl-CoA) (EC 4.2.1.17, 4.2.1.74), encoded by EHJ92213_1 or EHJ93246_1 or EHJ94459_1 or EHJ94565_1.
- Dodecanoyl-CoA (n-C12:0CoA) + FAD <=> Trans-Dodec-2-enoyl-CoA + FADH2 in the cytosol. Acyl-CoA dehydrogenase (dodecanoyl-CoA) (EC 1.3.3.6, 1.3.8.7, 1.3.8.8, 1.3.99.-, 1.3.99.3, 1.3.99.41), encoded by EHJ91541_1 or EHJ93249_1.
- (S)-3-Hydroxydodecanoyl-CoA + NAD+ => 3-Oxododecanoyl-CoA + H+ + NADH in the cytosol. 3-hydroxyacyl-CoA dehydrogenase (3-oxododecanoyl-CoA) (EC 1.1.1.211, 1.1.1.35), encoded by EHJ94567_1 or EHJ94680_1.
- Acetyl-CoA + Dodecanoyl-CoA (n-C12:0CoA) <=> 3-Oxotetradecanoyl-CoA + CoA in the cytosol. Acetyl-CoA C-acyltransferase (dodecanoyl-CoA) (r) (EC 2.3.1.16, 2.3.1.9), encoded by EHJ92212_1 or EHJ93969_1.
- 3-Oxotetradecanoyl-CoA + CoA => Acetyl-CoA + Dodecanoyl-CoA (n-C12:0CoA) in the cytosol. 3-ketoacyl-CoA thiolase (EC 2.3.1.16), encoded by EHJ92212_1.
- Acetyl-CoA + Tetradecanoyl-CoA (n-C14:0CoA) <=> 3-Oxohexadecanoyl-CoA + CoA in the cytosol. Acetyl-CoA C-acyltransferase (tetradecanoyl-CoA) (r) (EC 2.3.1.155, 2.3.1.16, 2.3.1.9), encoded by EHJ92212_1 or EHJ93969_1.
- 3-Oxohexadecanoyl-CoA + CoA => Acetyl-CoA + Tetradecanoyl-CoA (n-C14:0CoA) in the cytosol. 3-ketoacyl-CoA thiolase (EC 2.3.1.16, 2.3.1.155), encoded by EHJ92212_1.
- 3-Oxooctadecanoyl-CoA + CoA <=> Acetyl-CoA + Palmitoyl-CoA (n-C16:0CoA) in the cytosol. Acetyl-CoA acyltransferase (hexadecanoyl-CoA), (r), encoded by EHJ93772_1.
- Acetyl-CoA + ATP + Bicarbonate => ADP + H+ + Malonyl CoA + Phosphate in the cytosol. Acetyl-CoA carboxylase (EC 6.4.1.2, 2.1.3.15, 6.3.4.14), encoded by EHJ91601_1 or EHJ91649_1 or (EHJ91601_1 and EHJ91602_1) or (EHJ91601_1 and EHJ91602_1 and EHJ91956_1) or (EHJ91601_1 and EHJ91956_1 and EHJ93768_1).
- Acyl carrier protein + Malonyl CoA <=> CoA + Malonyl-[acyl-carrier protein] in the cytosol. Malonyl-CoA-ACP transacylase (EC 2.3.1.-, 2.3.1.0, 2.3.1.39, 2.3.1.85, 2.3.1.86), encoded by EHJ91388_1 and EHJ91390_1.
- Acetyl-CoA + Oxalate => Acetate + Oxalyl-CoA in the cytosol. Acetyl-CoA:oxalate CoA-transferase (EC 2.8.3.19), no gene assigned.
- Acetyl-CoA + Propanoyl-CoA <=> 3-Ocopentanoyl-CoA + CoA in the cytosol. Acetyl-CoA C-acyltransferase (3-oxovaleryl-CoA), encoded by EHJ93772_1.
- 3-Ocopentanoyl-CoA + H+ + NADH <=> 3-Hydroxypentoyl-CoA + NAD+ in the cytosol. 3-hydroxyacyl-CoA dehydrogenase (3-hydroxyacyl-CoA dehydrogenase (3-oxovaleryl-CoA)) (EC 1.1.1.157, 4.2.1.17), encoded by EHJ92213_1 or EHJ92231_1 or EHJ93247_1.
- 3-Hydroxypentoyl-CoA <=> H2O + Pent-2-enoyl-CoA in the cytosol. 3-hydroxyacyl-CoA dehydratase (3-hydroxypentanoyl-CoA) (EC 4.2.1.17), encoded by EHJ92213_1 or EHJ93246_1 or EHJ94459_1 or EHJ94565_1.
- 3-Oxohexadecanoyl-CoA + H+ + NADH <=> (S)-3-Hydroxyhexadecanoyl-CoA + NAD+ in the cytosol. 3-hydroxyacyl-CoA dehydrogenase (3-oxohexadecanoyl-CoA) (EC 1.1.1.211, 1.1.1.35, 1.1.1.157), encoded by EHJ93247_1.
- (S)-3-Hydroxyhexadecanoyl-CoA + NAD+ => 3-Oxohexadecanoyl-CoA + H+ + NADH in the cytosol. 3-hydroxyacyl-CoA dehydrogenase (3-oxohexadecanoyl-CoA) (EC 1.1.1.211, 1.1.1.35), encoded by EHJ94567_1 or EHJ94680_1.
- 3-Oxotetradecanoyl-CoA + H+ + NADH <=> (S)-3-Hydroxytetradecanoyl-CoA + NAD+ in the cytosol. 3-hydroxyacyl-CoA dehydrogenase (3-oxotetradecanoyl-CoA) (EC 1.1.1.211, 1.1.1.35, 1.1.1.157), encoded by EHJ93247_1.
- (S)-3-Hydroxytetradecanoyl-CoA + NAD+ => 3-Oxotetradecanoyl-CoA + H+ + NADH in the cytosol. 3-hydroxyacyl-CoA dehydrogenase (3-oxotetradecanoyl-CoA) (EC 1.1.1.211, 1.1.1.35), encoded by EHJ94567_1 or EHJ94680_1.
- FAD + Octanoyl-CoA (n-C8:0CoA) <=> FADH2 + Trans-Oct-2-enoyl-CoA in the cytosol. Acyl-CoA dehydrogenase (octanoyl-CoA) (EC 1.3.3.6, 1.3.8.7, 1.3.8.8, 1.3.99.-, 1.3.99.3, 1.3.99.41), encoded by EHJ91541_1 or EHJ93249_1.
- (S)-3-Hydroxyoctanoyl-CoA <=> H2O + Trans-Oct-2-enoyl-CoA in the cytosol. 3-hydroxyacyl-CoA dehydratase (3-hydroxyoctanoyl-CoA) (EC 4.2.1.17, 4.2.1.74), encoded by EHJ92213_1 or EHJ93246_1 or EHJ94459_1 or EHJ94565_1.
- 3-Oxodecanoyl-CoA + H+ + NADH <=> (S)-3-Hydroxydecanoyl-CoA + NAD+ in the cytosol. 3-hydroxyacyl-CoA dehydrogenase (3-oxodecanoyl-CoA) (EC 1.1.1.211, 1.1.1.35, 1.1.1.157), encoded by EHJ93247_1.
- (S)-3-Hydroxydecanoyl-CoA <=> Trans-Dec-2-enoyl-CoA + H2O in the cytosol. 3-hydroxyacyl-CoA dehydratase (3-hydroxydecanoyl-CoA) (EC 4.2.1.17, 4.2.1.74), encoded by EHJ92213_1 or EHJ93246_1 or EHJ94459_1 or EHJ94565_1.
- Decanoyl-CoA (n-C10:0CoA) + FAD <=> Trans-Dec-2-enoyl-CoA + FADH2 in the cytosol. Acyl-CoA dehydrogenase (decanoyl-CoA) (EC 1.3.99.3, 1.3.8.7, 1.3.8.8, 1.3.99.41), encoded by EHJ91541_1 or EHJ93249_1.
- (S)-3-Hydroxydecanoyl-CoA + NAD+ => 3-Oxodecanoyl-CoA + H+ + NADH in the cytosol. 3-hydroxyacyl-CoA dehydrogenase (3-oxodecanoyl-CoA) (EC 1.1.1.211, 1.1.1.35), encoded by EHJ94567_1 or EHJ94680_1.
- FAD + Hexanoyl-CoA (n-C6:0CoA) <=> FADH2 + Trans-Hex-2-enoyl-CoA in the cytosol. Acyl-CoA dehydrogenase (hexanoyl-CoA) (EC 1.3.99.3, 1.3.8.7, 1.3.8.8, 1.3.99.41), encoded by EHJ91541_1 or EHJ93249_1.
- (S)-3-Hydroxyhexanoyl-CoA <=> H2O + Trans-Hex-2-enoyl-CoA in the cytosol. 3-hydroxyacyl-CoA dehydratase (3-hydroxyhexanoyl-CoA) (EC 4.2.1.17, 4.2.1.74), encoded by EHJ92213_1 or EHJ93246_1 or EHJ94459_1 or EHJ94565_1.
- 3-Oxooctanoyl-CoA + H+ + NADH <=> (S)-3-Hydroxyoctanoyl-CoA + NAD+ in the cytosol. 3-hydroxyacyl-CoA dehydrogenase (3-oxooctanoyl-CoA) (EC 1.1.1.211, 1.1.1.35, 1.1.1.157), encoded by EHJ93247_1.
- (S)-3-Hydroxyoctanoyl-CoA + NAD+ => 3-Oxooctanoyl-CoA + H+ + NADH in the cytosol. 3-hydroxyacyl-CoA dehydrogenase (3-oxooctanoyl-CoA) (EC 1.1.1.211, 1.1.1.35), encoded by EHJ94567_1 or EHJ94680_1.
- 3-Oxohexanoyl-CoA + H+ + NADH <=> (S)-3-Hydroxyhexanoyl-CoA + NAD+ in the cytosol. 3-hydroxyacyl-CoA dehydrogenase (3-oxohexanoyl-CoA) (EC 1.1.1.211, 1.1.1.35, 1.1.1.157), encoded by EHJ93247_1.
- (S)-3-Hydroxyhexanoyl-CoA + NAD+ => 3-Oxohexanoyl-CoA + H+ + NADH in the cytosol. 3-hydroxyacyl-CoA dehydrogenase (3-oxohexanoyl-CoA) (EC 1.1.1.211, 1.1.1.35), encoded by EHJ94567_1 or EHJ94680_1.
- 3-Oxooctadecanoyl-CoA + H+ + NADH <=> (S)-3-Hydroxyoctadecanoyl-CoA + NAD+ in the cytosol. 3-hydroxyacyl-CoA dehydrogenase (3-oxooctadecanoyl-CoA), peroxisomal (EC 1.1.1.35, 1.1.1.157), encoded by EHJ93247_1.
- (S)-3-Hydroxyoctadecanoyl-CoA + NAD+ => 3-Oxooctadecanoyl-CoA + H+ + NADH in the cytosol. 3-hydroxyacyl-CoA dehydrogenase (3-oxooctadecanoyl-CoA) (EC 1.1.1.35), encoded by EHJ94567_1 or EHJ94680_1.